Pathway: Efferocytosis - Commensalibacter melissae AMU001
KEGG pathway coq04148
Organism: Commensalibacter melissae AMU001 (Prokaryotes > Bacteria > Alphaproteobacteria > Commensalibacter)
Projected from a reference pathway through KEGG orthologs, so not all of it need apply to this organism.
Class: Cellular Processes > Transport and catabolism

Genes:
D9V35_00995: arginase family protein [K01476; EC 3.5.3.1]
petA (D9V35_07315): ubiquinol-cytochrome c reductase iron-sulfur subunit [K00411; EC 7.1.1.8]
